benzoyl-CoA biosynthesis in an organism or community that the file does not name
Subsystem of filtered-Reactions.tbl (DriesClose/Validation-PaRMMoSaHN), a genome-scale metabolic model of an organism or community that the file does not name. It holds 38 reactions and 3 genes.

1. Succinyl-CoA:acetyl-CoA C-acyltransferase, EC 2.3.1.9, 2.3.1.16
   CoA + 3-Oxoadipyl-CoA => Acetyl-CoA + Succinyl-CoA  (cytosol)
   Genes: BCPNCO_14705 or BCPNCO_19510

2. acetyl-CoA:propanoyl-CoA 2-C-acetyltransferase, EC 2.3.1.9, 2.3.1.16
   Acetyl-CoA + Propionyl-CoA <=> CoA + 2-Methylacetoacetyl-CoA  (cytosol)
   Genes: BCPNCO_14705 or BCPNCO_19510

3. butanoyl-CoA:acetyl-CoA C-butanoyltransferase, EC 2.3.1.9, 2.3.1.16
   Acetyl-CoA + Butyryl-CoA <=> CoA + 3-Oxohexanoyl-CoA  (cytosol)
   Genes: BCPNCO_14705 or BCPNCO_19510

4. (S)-Hydroxyhexanoyl-CoA:NAD+ oxidoreductase, EC 1.1.1.35
   NAD + (S)-Hydroxyhexanoyl-CoA <=> H+ + NADH + 3-Oxohexanoyl-CoA  (cytosol)
   Genes: BCPNCO_13885

5. Octanoyl-CoA:acetyl-CoA C-acyltransferase, EC 2.3.1.9, 2.3.1.16
   Acetyl-CoA + Octanoyl-CoA <=> CoA + 3-Oxodecanoyl-CoA  (cytosol)
   Genes: BCPNCO_14705 or BCPNCO_19510

6. (S)-Hydroxydecanoyl-CoA:NAD+ oxidoreductase, EC 1.1.1.35
   NAD + (S)-Hydroxydecanoyl-CoA <=> H+ + NADH + 3-Oxodecanoyl-CoA  (cytosol)
   Genes: BCPNCO_13885

7. myristoyl-CoA:acetylCoA C-myristoyltransferase, EC 2.3.1.9, 2.3.1.16
   Acetyl-CoA + Myristoyl-CoA <=> CoA + 3-Oxopalmitoyl-CoA  (cytosol)
   Genes: BCPNCO_14705 or BCPNCO_19510

8. (S)-3-Hydroxyhexadecanoyl-CoA:NAD+ oxidoreductase, EC 1.1.1.35
   NAD + (S)-3-Hydroxyhexadecanoyl-CoA <=> H+ + NADH + 3-Oxopalmitoyl-CoA  (cytosol)
   Genes: BCPNCO_13885

9. Decanoyl-CoA:acetyl-CoA C-acyltransferase, EC 2.3.1.9, 2.3.1.16
   Acetyl-CoA + Decanoyl-CoA <=> CoA + 3-Oxododecanoyl-CoA  (cytosol)
   Genes: BCPNCO_14705 or BCPNCO_19510

10. (S)-3-Hydroxydodecanoyl-CoA:NAD+ oxidoreductase, EC 1.1.1.35
   NAD + (S)-3-Hydroxydodecanoyl-CoA <=> H+ + NADH + 3-Oxododecanoyl-CoA  (cytosol)
   Genes: BCPNCO_13885

11. Hexanoyl-CoA:acetyl-CoA C-acyltransferase, EC 2.3.1.9, 2.3.1.16
   Acetyl-CoA + Hexanoyl-CoA <=> CoA + 3-Oxooctanoyl-CoA  (cytosol)
   Genes: BCPNCO_14705 or BCPNCO_19510

12. (S)-Hydroxyoctanoyl-CoA:NAD+ oxidoreductase, EC 1.1.1.35
   NAD + (S)-Hydroxyoctanoyl-CoA <=> H+ + NADH + 3-Oxooctanoyl-CoA  (cytosol)
   Genes: BCPNCO_13885

13. rxn03796, EC 2.3.1.9, 2.3.1.16
   CoA + Benzoyl acetyl-CoA <=> H+ + Acetyl-CoA + Benzoyl-CoA  (cytosol)
   Genes: BCPNCO_14705 or BCPNCO_19510

14. Acyl-CoA:acetyl-CoA C-acyltransferase, EC 2.3.1.9, 2.3.1.16
   Acetyl-CoA + Acyl-CoA <=> CoA + 3-Oxoacyl-CoA  (cytosol)
   Genes: BCPNCO_14705 or BCPNCO_19510

15. (3S)-3-Hydroxyacyl-CoA:NAD+ oxidoreductase, EC 1.1.1.35
   NAD + (S)-3-Hydroxyacyl-CoA <=> H+ + NADH + 3-Oxoacyl-CoA  (cytosol)
   Genes: BCPNCO_13885

16. Lauroyl-CoA:acetyl-CoA C-acyltransferase, EC 2.3.1.9, 2.3.1.16
   Acetyl-CoA + Lauroyl-CoA <=> CoA + 3-Oxotetradecanoyl-CoA  (cytosol)
   Genes: BCPNCO_14705 or BCPNCO_19510

17. (S)-3-Hydroxytetradecanoyl-CoA:NAD+ oxidoreductase, EC 1.1.1.35
   H+ + NADH + 3-Oxotetradecanoyl-CoA => NAD + (S)-3-Hydroxytetradecanoyl-CoA  (cytosol)
   Genes: BCPNCO_13885

18. rxn07681, EC 2.3.1.9, 2.3.1.16
   Acetyl-CoA + OPC6-CoA <=> CoA + 3-Oxo-OPC8-CoA  (cytosol)
   Genes: BCPNCO_14705 or BCPNCO_19510

19. rxn07680, EC 1.1.1.35
   NAD + 3-Hydroxy-OPC8-CoA <=> H+ + NADH + 3-Oxo-OPC8-CoA  (cytosol)
   Genes: BCPNCO_13885

20. rxn07685, EC 2.3.1.9, 2.3.1.16
   Acetyl-CoA + OPC4-CoA <=> CoA + 3-Oxo-OPC6-CoA  (cytosol)
   Genes: BCPNCO_14705 or BCPNCO_19510

21. rxn07684, EC 1.1.1.35
   NAD + 3-Hydroxy-OPC6-CoA <=> H+ + NADH + 3-Oxo-OPC6-CoA  (cytosol)
   Genes: BCPNCO_13885

22. rxn07689, EC 2.3.1.9, 2.3.1.16
   Acetyl-CoA + (+)-7-Isojasmonic acid CoA <=> CoA + 3-Oxo-OPC4-CoA  (cytosol)
   Genes: BCPNCO_14705 or BCPNCO_19510

23. rxn07688, EC 1.1.1.35
   NAD + 3-Hydroxy-OPC4-CoA <=> H+ + NADH + 3-Oxo-OPC4-CoA  (cytosol)
   Genes: BCPNCO_13885

24. rxn07727, EC 2.3.1.9, 2.3.1.16
   Acetyl-CoA + (4Z,7Z,10Z,13Z,16Z,19Z)-Docosahexaenoyl-CoA <=> CoA + (6Z,9Z,12Z,15Z,18Z,21Z)-3-Oxotetracosahexa-6,9,12,15,18,21-enoyl-CoA  (cytosol)
   Genes: BCPNCO_14705 or BCPNCO_19510

25. rxn07743, EC 2.3.1.9, 2.3.1.16
   Acetyl-CoA + (4Z,7Z,10Z,13Z,16Z)-Docosapentaenoyl-CoA <=> CoA + (6Z,9Z,12Z,15Z,18Z)-3-Oxotetracosapenta-6,9,12,15,18-enoyl-CoA  (cytosol)
   Genes: BCPNCO_14705 or BCPNCO_19510

26. 7-methyl-3-oxo-6-octenoyl-CoA:acetyl-CoA C-acyltransferase, EC 2.3.1.9, 2.3.1.16
   CoA + 7-Methyl-3-oxo-6-octenoyl-CoA <=> Acetyl-CoA + 5-Methylhex-4-enoyl-CoA  (cytosol)
   Genes: BCPNCO_14705 or BCPNCO_19510

27. 3-methylcrotonyl-CoA:acetyl-CoA C-acyltransferase, EC 2.3.1.9, 2.3.1.16
   CoA + 5-Methyl-3-oxo-4-hexenoyl-CoA <=> H+ + Acetyl-CoA + Dimethylacryloyl-CoA  (cytosol)
   Genes: BCPNCO_14705 or BCPNCO_19510

28. (S)-3-Hydroxybutanoyl-CoA:NAD+ oxidoreductase, EC 1.1.1.35
   NAD + (S)-3-Hydroxybutyryl-CoA <=> H+ + NADH + Acetoacetyl-CoA  (cytosol)
   Genes: BCPNCO_13885

29. 3alpha,7alpha,24-trihydroxy-5beta-cholestanoyl-CoA:NAD+ oxidoreductase, EC 1.1.1.35
   NAD + 3alpha,7alpha,24-Trihydroxy-5beta-cholestanoyl-CoA <=> H+ + NADH + 3alpha,7alpha-Dihydroxy-5beta-24-oxocholestanoyl-CoA  (cytosol)
   Genes: BCPNCO_13885

30. acetyl-CoA C-acyltransferase, putative / 3-ketoacyl-CoA thiolase, putative, EC 2.3.1.9, 2.3.1.16
   CoA + 3alpha,7alpha-Dihydroxy-5beta-24-oxocholestanoyl-CoA => Propionyl-CoA + Chenodeoxyglycocholoyl-CoA  (cytosol)
   Genes: BCPNCO_14705 or BCPNCO_19510

31. 3alpha,7alpha,12alpha,24-tetrahydroxy-5beta-cholestanoyl-CoA:NAD+ oxidoreductase, EC 1.1.1.35
   NAD + 3alpha,7alpha,12alpha,24-Tetrahydroxy-5beta-cholestanoyl-CoA <=> H+ + NADH + 3alpha,7alpha,12alpha-Trihydroxy-5beta-24-oxocholestanoyl-CoA  (cytosol)
   Genes: BCPNCO_13885

32. 3alpha,7alpha,12alpha,24-tetrahydroxy-5beta-cholestanoyl-CoA:NAD+ oxidoreductase, EC 1.1.1.35
   NAD + (24R,25R)-3alpha,7alpha,12alpha,24-Tetrahydroxy-5beta-cholestan-26- oyl-CoA <=> H+ + NADH + 3alpha,7alpha,12alpha-Trihydroxy-5beta-24-oxocholestanoyl-CoA  (cytosol)
   Genes: BCPNCO_13885

33. (3S)-3-Hydroxyacyl-CoA:NAD+ oxidoreductase, EC 1.1.1.35
   NAD + (Hydroxymethylphenyl)succinyl-CoA <=> H+ + NADH + Benzoylsuccinyl-CoA  (cytosol)
   Genes: BCPNCO_13885

34. (S)-3-hydroxyacyl-CoA:NAD+ oxidoreductase, EC 1.1.1.35
   H+ + NADH + 3-Oxoadipyl-CoA => NAD + (3S)-3-Hydroxyadipyl-CoA  (cytosol)
   Genes: BCPNCO_13885

35. 3-hydroxy-5-methylhex-4-enoyl-CoA:NAD+ oxidoreductase, EC 1.1.1.35
   NAD + 3-Hydroxy-5-methylhex-4-enoyl-CoA <=> H+ + NADH + 5-Methyl-3-oxo-4-hexenoyl-CoA  (cytosol)
   Genes: BCPNCO_13885

36. 3-hydroxyacyl-CoA dehydrogenase (3-oxooctadecanoyl-CoA), EC 1.1.1.35
   NAD + (S)-3-Hydroxyoctadecanoyl-CoA => H+ + NADH + 3-Oxostearoyl-CoA  (cytosol)
   Genes: BCPNCO_13885

37. 3-ketoacyl-CoA thiolase, EC 2.3.1.9, 2.3.1.16
   CoA + 3-Oxostearoyl-CoA => H+ + Acetyl-CoA + Palmitoyl-CoA  (cytosol)
   Genes: BCPNCO_14705 or BCPNCO_19510

38. 3-Hydroxy-2-methylpropanoate:NAD+ oxidoreductase, EC 1.1.1.35
   NAD + (2R)-3-hydroxy-2-methylpropanoate <=> H+ + NADH + (2S)-2-methyl-3-oxopropanoate  (cytosol)
   Genes: BCPNCO_13885

Genes: BCPNCO_14705, BCPNCO_19510, BCPNCO_13885